A KEGG organism pathway
Organism: Microbacterium sp. A8/3-1 (Prokaryotes > Bacteria > Actinomycetota > Microbacterium)
The steps and any description are KEGG's general ones. This genome's genes are matched to them by orthology.
Only part of this genome's gene assignments is listed here.

## Reactions
- L-Methionine => S-Adenosyl-L-methionine. Orthophosphate + Diphosphate + S-Adenosyl-L-methionine <=> ATP + L-Methionine + H2O (R00177, EC 2.5.1.6). Catalysed by S-adenosylmethionine synthetase: metK (ABS642_03780).
- 10-Formyltetrahydrofolate => Tetrahydrofolate. 10-Formyltetrahydrofolate + H2O <=> Formate + Tetrahydrofolate (R00944, EC 3.5.1.10). Catalysed by formyltetrahydrofolate deformylase: purU (ABS642_19130).

## Other genes on the map
- lpdA (ABS642_01650): dihydrolipoyl dehydrogenase [K00382; EC 1.8.1.4]
- lpdA (ABS642_03190): dihydrolipoyl dehydrogenase [K00382; EC 1.8.1.4]

This pathway is One carbon pool by folate - Microbacterium sp. A8/3-1.
KEGG pathway mian00670
Class: Metabolism > Metabolism of cofactors and vitamins
